iMM904_NADcorrected_1127_FTHFLm_YPEtoh (tlawrence3/Tasmanian-Devil): Exchange
Organism: Saccharomyces cerevisiae S288C
155 reactions.

reaction | equation | compartment | EC | gene rule | PMID
biomass_published: biomass published | 1.1348 1 3 beta D Glucan [cytoplasm] + 0.4588 L_Alanine [cytoplasm] + 0.046 AMP [cytoplasm] + 0.1607 L_Arginine [cytoplasm] + 0.1017 L_Asparagine [cytoplasm] + 0.2975 L_Aspartate [cytoplasm] + 59.276 ATP [cytoplasm] + 1e-06 cAMP [cytoplasm] + 1e-06 Chitin monomer [cytoplasm] + 0.0447 CMP [cytoplasm] + 1e-06 Coenzyme_A [cytoplasm] + 0.0066 L_Cysteine [cytoplasm] + 0.0036 dAMP [cytoplasm] + 0.0024 dCMP [cytoplasm] + 0.0024 dGMP [cytoplasm] + 0.0036 dTMP [cytoplasm] + 0.0007 Ergosterol [cytoplasm] + 1e-06 FAD [cytoplasm] + 0.1054 L_Glutamine [cytoplasm] + 0.3018 L_Glutamate [cytoplasm] + 0.2904 Glycine [cytoplasm] + 0.5185 Glycogen [cytoplasm] + 0.046 GMP [cytoplasm] + 1e-06 Reduced_glutathione [cytoplasm] + 59.276 H2O [cytoplasm] + 0.0663 L_Histidine [cytoplasm] + 0.1927 L_Isoleucine [cytoplasm] + 0.2964 L_Leucine [cytoplasm] + 0.2862 L_Lysine [cytoplasm] + 0.8079 Mannan [cytoplasm] + 0.0507 L_Methionine [cytoplasm] + 1e-06 NAD+ [cytoplasm] + 6e-06 Phosphatidate yeast specific [cytoplasm] + 6e-05 Phosphatidylcholine yeast specific [cytoplasm] + 4.5e-05 phosphatidylethanolamine yeast specific [cytoplasm] + 0.1339 L_Phenylalanine [cytoplasm] + 1e-06 Protoheme [mitochondrion] + 0.1647 L_Proline [cytoplasm] + 1.7e-05 phosphatidylserine yeast specific [cytoplasm] + 5.3e-05 phosphatidyl 1D myo inositol yeast specific [cytoplasm] + 1e-06 Ubiquinone_6 [mitochondrion] + 0.00099 Riboflavin [cytoplasm] + 0.1854 L_Serine [cytoplasm] + 0.02 Sulfate [cytoplasm] + 1e-06 5 6 7 8 Tetrahydrofolate [cytoplasm] + 1e-06 Thiamin_triphosphate [cytoplasm] + 0.1914 L_Threonine [cytoplasm] + 0.0234 Trehalose [cytoplasm] + 6.6e-05 triglyceride yeast specific [cytoplasm] + 0.0284 L_Tryptophan [cytoplasm] + 0.102 L_Tyrosine [cytoplasm] + 0.0599 UMP [cytoplasm] + 0.2646 L_Valine [cytoplasm] + 0.0015 zymosterol [cytoplasm] → 59.276 ADP [cytoplasm] + 58.7 H [cytoplasm] + 59.305 Phosphate [cytoplasm] | several | - | - | -
Boundary reactions, extracellular, leaves the system: 1 3 beta D Glucan; 2_Hydroxybutyrate; 2 methylbutyl acetate; 2_methylbutyraldehyde; 2 methyl 1 butanol; 2_methylpropanal; 2_phenylethanol; 3 Carboxy 3 hydroxy 4 methylpentanoate; 3_Methylbutanal; S 3 Methyl 2 oxopentanoate; 4_Aminobutanoate; 4_Aminobenzoate; 5 Amino 4 oxopentanoate; N N bisformyl dityrosine; L_Arabinitol; Acetate; Acetaldehyde; Acetic_ester; Adenosine; 2_Oxoglutarate; Allantoin; Allantoate; S Adenosyl L methionine; L_Arabinose; L_Asparagine; R R 2 3 Butanediol; Citrate; CO2; L_Cysteine; Cytidine; Deoxyadenosine; Decanoate n C100; Deoxycytidine; Dodecanoate n C120; Deoxyguanosine; Deoxyinosine; dTTP; Deoxyuridine; episterol; episterol ester yeast specific; Ergosterol; ergosterol ester yeast specific; Ethanolamine; fecosterol; fecosterol ester yeast specific; FMN; Formate; D_Fructose; Fumarate; sn Glycero 3 phosphocholine; sn Glycero 3 phospho 1 inositol; D_Galactose; D_Galacturonate; D Glucosamine 6 phosphate; Glycolaldehyde; D_Glucose; L_Glutamine; Glyoxylate; Glycerol; Oxidized_glutathione; Reduced_glutathione; Guanine; Hexadecanoate n C160; Hexadecenoate n C161; hexacosanoate n C260; Hypoxanthine; isoamyl_acetate; Isoamyl_alcohol; isobutyl_acetate; isobutyl_alcohol; Indole 3 acetaldehyde; Indole 3 ethanol; myo_Inositol; Inosine; D_Lactate; L_Lactate; Lanosterol; lanosterol ester yeast specific; L_Malate; Maltose; D_Mannose; Melibiose; Nicotinamide adenine dinucleotide phosphate; NMN; Oxaloacetate; octadecanoate n C180; octadecenoate n C181; octadecadienoate n C182; Ornithine; Phenylacetaldehyde; Adenosine 3 5 bisphosphate; Phosphatidylcholine yeast specific; Pectin; Phenethyl_acetate; phosphatidyl 1D myo inositol yeast specific; Putrescine; Pyruvate; D_Ribose; D_Sorbitol; L_Sorbitol; Sulfite; Spermidine; Spermine; L_Sorbose; Succinate; Sucrose; Thiamin_monophosphate; Thiamine_diphosphate; Thymine; Thymidine; Trehalose; tetradecanoate n C140; L_Tyrosine; Uracil; Urea; Xanthine; D_Xylose; Xylitol; zymosterol; zymosterol ester yeast specific.
Boundary reactions, extracellular, both ways: Adenine; L_Alanine; L_Arginine; L_Aspartate; Choline; Cytosine; Ethanol; Fe2; L_Glutamate; Glycine; Guanosine; H2O; H; L_Histidine; L_Isoleucine; L_Leucine; L_Lysine; L_Methionine; Nicotinate; Ammonium; O2; L_Phenylalanine; Phosphate; R Pantothenate; L_Proline; Riboflavin; L_Serine; Sulfate; Thiamin; L_Threonine; L_Tryptophan; Uridine; L_Valine; Xanthosine.